Pathway: Sulfur cycle - Hymenobacter sp. DG25B
KEGG pathway hyd01320
Organism: Hymenobacter sp. DG25B (Prokaryotes > Bacteria > Bacteroidota > Hymenobacter)
Derived from the reference map by orthology, which does not show that the pathway is active here.
Class: Pathway map

Sulfur is one of the six most common chemical elements CHNOPS that constitute living organisms. This map shows a biogeochemical cycle of sulfur compounds and how different microorganisms are responsible for chemical transformations under different environments including atmospheric, hydrospheric and lithospheric environments. Details of chemical reactions and responsible enzymes are shown in map00920 for Sulfur metabolism. Here chemical transformations are represented by KEGG modules, including sulfur reduction from elemental sulfur to hydrogen sulfide by sulfur-reducing bacteria and archaea, sulfide oxidation from hydrogen sulfide to elemental sulfur by sulfur-oxidizing phototrophs, sulfur oxidataion from thiosulfate to sulfate by sulfur-oxidizing chemotrophs, dissimilatory sulfate reduction by sulfate-reducing bacteria and archaea, and assimilatory sulfate reduction by both prokaryotes and eukaryotes excluding animals.

## Reactions
  Sulfate => Adenylyl sulfate. ATP + Sulfate <=> Diphosphate + Adenylyl sulfate (R00529, EC 2.7.7.4). Catalysed by sulfate adenylyltransferase subunit 1: PK28_08435; sulfate adenylyltransferase subunit 2: PK28_08440.
  3'-Phosphoadenylyl sulfate => Sulfite. Thioredoxin + 3'-Phosphoadenylyl sulfate <=> Thioredoxin disulfide + Sulfite + Adenosine 3',5'-bisphosphate (R02021, EC 1.8.4.8). Catalysed by phosphoadenosine phosphosulfate reductase: PK28_08445.
  Thiosulfate => Tetrathionate. 2 Thiosulfate + 2 Ferricytochrome c <=> Tetrathionate + 2 Ferrocytochrome c (R00029, EC 1.8.2.2). Catalysed by thiosulfate dehydrogenase: PK28_07480.
  Hydrogen sulfide => L-Cysteine. O-Acetyl-L-serine + Hydrogen sulfide <=> L-Cysteine + Acetate (R00897, EC 2.5.1.47). Catalysed by cysteine synthase: PK28_05710.

## Modules complete in this genome
  Cysteine biosynthesis, serine => cysteine (M00021)
